iG2583_1286 (pascalaldo/bigg_models_data): Transport, Outer Membrane
Organism: an organism or community that the file does not name
46 reactions and 24 genes.
The model file names no subsystems; reactions are grouped by the subsystem or pathway that their identifiers have in BiGG, VMH, KEGG or MetaCyc, so a group may be only a fragment of its pathway.

reaction | equation | compartment | EC | gene rule | PMID
14GLUCANtexi: 1,4-alpha-D-glucan transport via diffusion (extracellular to periplasm) irreversible | 1,4-alpha-D-glucan [extracellular space] → 1,4-alpha-D-glucan [periplasm] | several | 2.4.1.161 | G2583_4861 | -
ACNAMtex: N-acetylneuraminate transport via diffusion (extracellular to periplasm) | N-Acetylneuraminate [extracellular space] ⇌ N-Acetylneuraminate [periplasm] | several | - | G2583_5112 or G2583_1164 or G2583_2756 | -
ADNtex: adenosine transport via diffusion (extracellular to periplasm) | Adenosine [extracellular space] ⇌ Adenosine [periplasm] | several | - | G2583_0522 | -
ADOCBLtonex: Adenosylcobalimin transport via ton system (extermal) | Adenosylcobalamin [extracellular space] + H+ [periplasm] → Adenosylcobalamin [periplasm] + H+ [cytosol] | several | - | G2583_4781 and (G2583_1525 and G2583_3729 and G2583_3730) | -
ARBTNtex: aerobactin secretion (to extracellular) | aerobactin minus Fe3 [periplasm] + H+ [periplasm] → aerobactin minus Fe3 [extracellular space] + H+ [cytosol] | several | - | - | -
ARBTNtonex: aerobactin transport via ton system (extracellular) | Aerobactin [extracellular space] + H+ [periplasm] → Aerobactin [periplasm] + H+ [cytosol] | several | - | - | -
CBItonex: Cobinamide transport via ton system (extermal) | Cobinamide [extracellular space] + H+ [periplasm] → Cobinamide [periplasm] + H+ [cytosol] | several | - | G2583_4781 and (G2583_1525 and G2583_3729 and G2583_3730) | -
CBL1tonex: Cob(1)alamin transport via ton system (extermal) | Cob(I)alamin [extracellular space] + H+ [periplasm] → Cob(I)alamin [periplasm] + H+ [cytosol] | several | - | G2583_4781 and (G2583_1525 and G2583_3729 and G2583_3730) | -
CMtpp: Chloramphenicol transport via TolC system | Chloramphenicol [periplasm] + H+ [periplasm] → Chloramphenicol [extracellular space] + H+ [cytosol] | several | - | G2583_0575 and G2583_2992 and G2583_3761 | -
CPGNtonex: Coprogen transport via ton system (extracellular) | coprogen [extracellular space] + H+ [periplasm] → coprogen [periplasm] + H+ [cytosol] | several | - | G2583_1362 and (G2583_1525 and G2583_3729 and G2583_3730) | -
CUt3: copper transport out via proton antiport | Cu+ [cytosol] + H+ [extracellular space] → Cu+ [extracellular space] + H+ [cytosol] | several | - | G2583_0733 and G2583_0734 and G2583_0735 and G2583_0736 | -
DADNtex: deoxyadenosine transport via diffusion (extracellular to periplasm) | Deoxyadenosine [extracellular space] ⇌ Deoxyadenosine [periplasm] | several | - | G2583_0522 | -
DCYTtex: deoxycytidine transport via diffusion (extracellular to periplasm) | Deoxycytidine [extracellular space] ⇌ Deoxycytidine [periplasm] | several | - | G2583_0522 | -
DDCAtexi: Fatty acid (dodecanoate) transport via facilitated irreversible diffusion (extracellular to periplasm) | Dodecanoate (n-C12:0) [extracellular space] → Dodecanoate (n-C12:0) [periplasm] | several | - | G2583_2880 | -
DOXRBCNtpp: Doxorubicin transport via TolC system | doxorubicin [periplasm] + H+ [periplasm] → doxorubicin [extracellular space] + H+ [cytosol] | several | - | G2583_0575 and G2583_2992 and G2583_3761 | -
DURItex: deoxyuridine transport via diffusion (extracellular to periplasm) | Deoxyuridine [extracellular space] ⇌ Deoxyuridine [periplasm] | several | - | G2583_0522 | -
FE3DHBZStonex: ferric 2,3-dihydroxybenzoylserine transport via ton system (extracellular) | ferric 2,3-dihydroxybenzoylserine [extracellular space] + H+ [periplasm] → ferric 2,3-dihydroxybenzoylserine [periplasm] + H+ [cytosol] | several | - | (G2583_1033 and (G2583_1525 and G2583_3729 and G2583_3730)) or (G2583_2698 and (G2583_1525 and G2583_3729 and G2583_3730)) | -
FE3HOXtonex: Fe(III)hydroxamine transport via ton system (extracellular) | Fe(III)hydroxamate [extracellular space] + H+ [periplasm] → Fe(III)hydroxamate [periplasm] + H+ [cytosol] | several | - | G2583_0154 and (G2583_1525 and G2583_3729 and G2583_3730) | -
FECRMtonex: ferrichrome transport via ton system (extracellular) | Ferrichrome [extracellular space] + H+ [periplasm] → Ferrichrome [periplasm] + H+ [cytosol] | several | - | G2583_0154 and (G2583_1525 and G2583_3729 and G2583_3730) | -
FEENTERtonex: Fe-enterobactin transport via ton system (extracellular) | Fe-enterobactin [extracellular space] + H+ [periplasm] → Fe-enterobactin [periplasm] + H+ [cytosol] | several | - | G2583_0746 and (G2583_1525 and G2583_3729 and G2583_3730) | -
FEOXAMtonex: ferroxamine transport via ton system (extracellular) | ferroxamine [extracellular space] + H+ [periplasm] → ferroxamine [periplasm] + H+ [cytosol] | several | - | G2583_0154 and (G2583_1525 and G2583_3729 and G2583_3730) | -
FUSAtpp: Fusidic acid transport via TolC system | fusidic acid [periplasm] + H+ [periplasm] → fusidic acid [extracellular space] + H+ [cytosol] | several | - | G2583_0575 and G2583_2992 and G2583_3761 | -
GUAtex: Guanine transport via diffusion (extracellular to periplasm) | Guanine [extracellular space] ⇌ Guanine [periplasm] | several | - | G2583_0522 | -
HDCAtexi: Hexadecanoate transport via facilitated irreversible diffusion (extracellular to periplasm) | Hexadecanoate (n-C16:0) [extracellular space] → Hexadecanoate (n-C16:0) [periplasm] | several | - | G2583_2880 | -
HDCEAtexi: Hexadecenoate transport via facilitated irreversible diffusion (extracellular to periplasm) | Hexadecenoate (n-C16:1) [extracellular space] → Hexadecenoate (n-C16:1) [periplasm] | several | - | G2583_2880 | -
INStex: inosine transport via diffusion (extracellular to periplasm) | Inosine [extracellular space] ⇌ Inosine [periplasm] | several | - | G2583_0522 | -
MALTHXtexi: maltohexaose transport via diffusion (extracellular to periplasm) irreversible | Maltohexaose [extracellular space] → Maltohexaose [periplasm] | several | - | G2583_4861 | -
MALTPTtexi: maltopentaoseMaltotriose transport via diffusion (extracellular to periplasm) irreversible | Maltopentaose [extracellular space] → Maltopentaose [periplasm] | several | - | G2583_4861 | -
MALTTRtexi: Maltotriose transport via diffusion (extracellular to periplasm) irreversible | Maltotriose [extracellular space] → Maltotriose [periplasm] | several | - | G2583_4861 | -
MALTTTRtexi: maltotetraoseMaltotriose transport via diffusion (extracellular to periplasm) irreversible | Maltotetraose [extracellular space] → Maltotetraose [periplasm] | several | - | G2583_4861 | -
MALTtexi: maltoseMaltotriose transport via diffusion (extracellular to periplasm) irreversible | Maltose [extracellular space] → Maltose [periplasm] | several | - | G2583_4861 | -
MINCYCtpp: Minocycline transport via TolC system | H+ [periplasm] + minocycline [periplasm] → H+ [cytosol] + minocycline [extracellular space] | several | - | G2583_0575 and G2583_2992 and G2583_3761 | -
MINOHPtexi: myo-inositol phosphate transport via diffusion (extracellular to periplasm) | myo-Inositol hexakisphosphate [extracellular space] → myo-Inositol hexakisphosphate [periplasm] | several | - | - | -
OCDCAtexi: Octadecanoate transport via facilitated irreversible diffusion (extracellular to periplasm) | octadecanoate (n-C18:0) [extracellular space] → octadecanoate (n-C18:0) [periplasm] | several | - | G2583_2880 | -
OCDCEAtexi: Octadecenoate (n-C18:1) transport via facilitated irreversible diffusion (extracellular to periplasm) | octadecenoate (n-C18:1) [extracellular space] → octadecenoate (n-C18:1) [periplasm] | several | - | G2583_2880 | -
PHEMEtiex: protoheme transport irreversible out via diffusion (periplasm to extracellular) | Protoheme [periplasm] → Protoheme [extracellular space] | several | - | - | -
TTDCAtexi: Tetradecanoate transport via facilitated irreversible diffusion (extracellular to periplasm) | tetradecanoate (n-C14:0) [extracellular space] → tetradecanoate (n-C14:0) [periplasm] | several | - | G2583_2880 | -
TTDCEAtexi: Tetradecenoate transport via facilitated irreversible diffusion (extracellular to periplasm) | tetradecenoate (n-C14:1) [extracellular space] → tetradecenoate (n-C14:1) [periplasm] | several | - | G2583_2880 | -
TTRCYCtpp: Tetracycline transport via TolC system | H+ [periplasm] + tetracycline [periplasm] → H+ [cytosol] + tetracycline [extracellular space] | several | - | G2583_0575 and G2583_2992 and G2583_3761 | -
URItex: uridine transport via diffusion (extracellular to periplasm) | Uridine [extracellular space] ⇌ Uridine [periplasm] | several | - | G2583_0522 | -
SALCHS4FEtonex: Salmochelin S4 Fe III transport via ton system extracellular | H+ [periplasm] + Salmochelin-S4-Fe-III [extracellular space] → H+ [cytosol] + Salmochelin-S4-Fe-III [periplasm] | several | - | (G2583_0746 or G2583_2698) and (G2583_1525 and G2583_3729 and G2583_3730) | -
HPAtex: 4-hydroxyphenylacetate transport via diffusion (extracellular to periplasm) | 4-Hydroxyphenylacetate [extracellular space] ⇌ 4-Hydroxyphenylacetate [periplasm] | several | - | G2583_0277 or G2583_1164 or G2583_1752 or G2583_2756 | -
NOVBCNtex: Novobiocin transport via diffusion (extracellular to periplasm) | novobiocin [extracellular space] ⇌ novobiocin [periplasm] | several | - | none (spontaneous) | -
NOVBCNtpp: Novobiocin transport via TolC system | H+ [periplasm] + novobiocin [periplasm] → H+ [cytosol] + novobiocin [extracellular space] | several | - | G2583_0575 and G2583_2992 and G2583_3761 | -
RFAMPtex: Rifampin transport via diffusion (extracellular to periplasm) | rifampin [extracellular space] ⇌ rifampin [periplasm] | several | - | none (spontaneous) | -
RFAMPtpp: Rifampin transport via TolC system | H+ [periplasm] + rifampin [periplasm] → H+ [cytosol] + rifampin [extracellular space] | several | - | G2583_0575 and G2583_2992 and G2583_3761 | -